2702.151 (emmamglass/bacterialvaginosis_interactions): Streptomycin biosynthesis
Organism: Gardnerella vaginalis
3 reactions and 3 genes.
The model file names no subsystems; reactions are grouped by the subsystem or pathway that their identifiers have in BiGG, VMH, KEGG or MetaCyc, so a group may be only a fragment of its pathway.
The model names genes by KEGG entries, such as gva:HMPREF0424_1177. These are probably homologs, not this organism's own genes.

- dTDPglucose -> H2O + dTDP-4-oxo-6-deoxy-D-glucose in the cytosol. Dtdp-Glucose 4,6-Dehydratase (EC 4.2.1.46), encoded by gva:HMPREF0424_1177.
- 6-O-phosphonato-alpha-D-glucopyranose -> Inositol 3-phosphate in the cytosol. 1D-myo-inositol-3-phosphate lyase (isomerizing) (EC 5.5.1.4), encoded by gva:HMPREF0424_1276.
- H2O + Inositol 3-phosphate -> Phosphate + L-Inositol in the cytosol. Myo-Inositol-1(Or 4)-Monophosphatase (EC 3.1.3.25), encoded by gva:HMPREF0424_0896.

Genes: gva:HMPREF0424_1177, gva:HMPREF0424_1276, gva:HMPREF0424_0896